Fatty acid elongation in Nostoc punctiforme PCC 73102
Subsystem of Nostoc_punctiforme_PCC_73102_net_KBase_model (jackmeersman/ComputationalBiologyResearch), a genome-scale metabolic model of Nostoc punctiforme PCC 73102. It holds 12 reactions and 2 genes.
The model file names no subsystems; reactions are grouped by the subsystem or pathway that their identifiers have in BiGG, VMH, KEGG or MetaCyc, so a group may be only a fragment of its pathway.

1. (S)-3-Hydroxyhexadecanoyl-CoA:NAD+ oxidoreductase, EC 1.1.1.211, 1.1.1.35
   NAD + (S)-3-Hydroxyhexadecanoyl-CoA ⇌ NADH + H+ + 3-Oxopalmitoyl-CoA  (cytosol_0)
   Genes: ((kb|g.27055.CDS.7053)) or ((kb|g.27055.CDS.7053))

2. (S)-Hydroxydecanoyl-CoA hydro-lyase, EC 4.2.1.17, 4.2.1.74
   (S)-Hydroxydecanoyl-CoA ⇌ H2O + (2E)-Decenoyl-CoA  (cytosol_0)
   Genes: kb|g.27055.CDS.3517

3. (S)-3-Hydroxydodecanoyl-CoA hydro-lyase, EC 4.2.1.17, 4.2.1.74
   (S)-3-Hydroxydodecanoyl-CoA ⇌ H2O + (2E)-Dodecenoyl-CoA  (cytosol_0)
   Genes: kb|g.27055.CDS.3517

4. (S)-3-Hydroxytetradecanoyl-CoA:NAD+ oxidoreductase, EC 1.1.1.211, 1.1.1.35
   NAD + (S)-3-Hydroxytetradecanoyl-CoA ⇌ NADH + H+ + 3-Oxotetradecanoyl-CoA  (cytosol_0)
   Genes: ((kb|g.27055.CDS.7053)) or ((kb|g.27055.CDS.7053))

5. (S)-3-Hydroxyhexadecanoyl-CoA hydro-lyase, EC 4.2.1.17, 4.2.1.74
   (S)-3-Hydroxyhexadecanoyl-CoA ⇌ H2O + (2E)-Hexadecenoyl-CoA  (cytosol_0)
   Genes: kb|g.27055.CDS.3517

6. (S)-Hydroxydecanoyl-CoA:NAD+ oxidoreductase, EC 1.1.1.211, 1.1.1.35
   NAD + (S)-Hydroxydecanoyl-CoA ⇌ NADH + H+ + 3-Oxodecanoyl-CoA  (cytosol_0)
   Genes: ((kb|g.27055.CDS.7053)) or ((kb|g.27055.CDS.7053))

7. (S)-Hydroxyoctanoyl-CoA hydro-lyase, EC 4.2.1.17, 4.2.1.74
   (S)-Hydroxyoctanoyl-CoA ⇌ H2O + (2E)-Octenoyl-CoA  (cytosol_0)
   Genes: kb|g.27055.CDS.3517

8. (3S)-3-Hydroxyacyl-CoA:NAD+ oxidoreductase, EC 1.1.1.-, 1.1.1.211, 1.1.1.35
   NAD + (S)-3-Hydroxyacyl-CoA ⇌ NADH + H+ + 3-Oxoacyl-CoA  (cytosol_0)
   Genes: kb|g.27055.CDS.7053

9. (S)-Hydroxyhexanoyl-CoA:NAD+ oxidoreductase, EC 1.1.1.211, 1.1.1.35
   NAD + (S)-Hydroxyhexanoyl-CoA ⇌ NADH + H+ + 3-Oxohexanoyl-CoA  (cytosol_0)
   Genes: ((kb|g.27055.CDS.7053)) or ((kb|g.27055.CDS.7053))

10. (S)-3-Hydroxydodecanoyl-CoA:NAD+ oxidoreductase, EC 1.1.1.211, 1.1.1.35
   NAD + (S)-3-Hydroxydodecanoyl-CoA ⇌ NADH + H+ + 3-Oxododecanoyl-CoA  (cytosol_0)
   Genes: ((kb|g.27055.CDS.7053)) or ((kb|g.27055.CDS.7053))

11. (S)-3-Hydroxytetradecanoyl-CoA hydro-lyase, EC 4.2.1.17, 4.2.1.74
   (S)-3-Hydroxytetradecanoyl-CoA ⇌ H2O + (2E)-Tetradecenoyl-CoA  (cytosol_0)
   Genes: kb|g.27055.CDS.3517

12. (S)-Hydroxyoctanoyl-CoA:NAD+ oxidoreductase, EC 1.1.1.211, 1.1.1.35
   NAD + (S)-Hydroxyoctanoyl-CoA ⇌ NADH + H+ + 3-Oxooctanoyl-CoA  (cytosol_0)
   Genes: ((kb|g.27055.CDS.7053)) or ((kb|g.27055.CDS.7053))